One subsystem of Model Exported from COBRA Toolbox (hongzhonglu/yeast_GEM_multi_omics_analysis), a genome-scale metabolic model of Saccharomyces cerevisiae S288C: 208 reactions and 85 genes.

- ATP + H2O => ADP + H+ + phosphate in the cytoplasm. ATPase, cytosolic, encoded by (PMP1 and PMP2 and PMA1) or (PMP1 and PMP2 and PMA2) or YND1.
- (R,R)-2,3-butanediol (s_0035) <=> (R,R)-2,3-butanediol (s_0036) in the cytoplasm. (R,R)-butanediol transport, no gene assigned.
- 2-methylbutyl acetate (s_0172) => 2-methylbutyl acetate (s_0173) in the cytoplasm. 2-methylbutyl transport, no gene assigned.
- 5-formyltetrahydrofolic acid (s_0320) <=> 5-formyltetrahydrofolic acid (s_0319) in the cytoplasm. 5-formyltetrahydrofolic acid transport, no gene assigned.
- ethyl acetate (s_0685) => ethyl acetate (s_0686) in the cytoplasm. acetic ester transport, no gene assigned.
- adenine (s_0384) + H+ (s_0796) => adenine (s_0383) + H+ (s_0794) in the cytoplasm. adenine transport, encoded by FCY2 or FCY21 or FCY22.
- ammonium (s_0420) <=> ammonium (s_0419) in the cytoplasm. ammonia transport, encoded by ATO3 or MEP1 or MEP2 or MEP3.
- cytosine (s_0546) + H+ (s_0796) => cytosine (s_0545) + H+ (s_0794) in the cytoplasm. cytosine transport, encoded by FCY2 or FCY21 or FCY22 or TPN1.
- D-fructose (s_0554) => D-fructose (s_0553) in the cytoplasm. D-fructose transport, encoded by HXT15 or HXT7 or HXT6 or HXT3 or HXT13 or HXT10 or HXT4 or HXT1 or HXT5 or HXT8 or HXT9 or HXT16 or HXT2 or HXT17 or HXT11. equation curated (Issue #332)
- D-mannose (s_0572) + H+ (s_0796) => D-mannose (s_0571) + H+ (s_0794) in the cytoplasm. D-mannose transport, encoded by HXT15 or HXT7 or HXT1 or HXT6 or HXT3 or HXT13 or HXT10 or HXT5 or HXT8 or HXT9 or HXT16 or HXT17 or HXT11.
- folate (s_0720) <=> folate (s_0719) in the cytoplasm. folic acid transport, no gene assigned.
- D-glucose (s_0565) => D-glucose (s_0563) in the cytoplasm. glucose transport, encoded by HXT15 or MPH2 or HXT7 or HXT6 or HXT3 or STL1 or HXT13 or HXT10 or HXT4 or HXT1 or HXT5 or HXT8 or HXT9 or HXT16 or MPH3 or GAL2 or HXT2 or HXT17 or HXT11 or CIN10.
- 1-(sn-glycero-3-phospho)-1D-myo-inositol (s_0080) <=> 1-(sn-glycero-3-phospho)-1D-myo-inositol (s_0079) in the cytoplasm. glycero-3-phospho-1-inositol transport, encoded by GIT1.
- sn-glycero-3-phosphocholine (s_1435) <=> sn-glycero-3-phosphocholine (s_1433) in the cytoplasm. glycero-3-phosphocholine transport, encoded by GIT1.
- H+ (s_0796) + L-glycine (s_1004) <=> H+ (s_0794) + L-glycine (s_1003) in the cytoplasm. glycine transport, encoded by AGP1 or GAP1 or TAT2 or PUT4 or DIP5.
- guanine (s_0788) + H+ (s_0796) <=> guanine (s_0787) + H+ (s_0794) in the cytoplasm. guanine transport, encoded by FCY2 or FCY21 or FCY22.
- iron(2+) (s_0925) => iron(2+) (s_0924) in the cytoplasm. iron (II) transport, encoded by FET4 or FET3.
- isoamyl acetate (s_0927) => isoamyl acetate (s_0928) in the cytoplasm. isoamyl acetate transport, no gene assigned.
- isobutyl acetate (s_0935) => isobutyl acetate (s_0936) in the cytoplasm. isobutyl acetate transport, no gene assigned.
- H+ (s_0796) + L-alanine (s_0956) <=> H+ (s_0794) + L-alanine (s_0955) in the cytoplasm. L-alanine transport, encoded by AGP1 or GAP1 or PUT4 or DIP5.
- H+ (s_0796) + L-arginine (s_0966) <=> H+ (s_0794) + L-arginine (s_0965) in the cytoplasm. L-arganine transport, encoded by CAN1 or GAP1 or ALP1.
- H+ (s_0796) + L-asparagine (s_0970) <=> H+ (s_0794) + L-asparagine (s_0969) in the cytoplasm. L-asparagine transport, encoded by AGP1 or GNP1 or GAP1 or DIP5.
- (R)-carnitine (s_0022) <=> (R)-carnitine (s_0021) in the cytoplasm. L-carnitine transport, encoded by AGP2.
- H+ (s_0796) + L-cysteine (s_0982) <=> H+ (s_0794) + L-cysteine (s_0981) in the cytoplasm. L-cystine transport, encoded by BAP2 or TAT1 or AGP1 or BAP3 or GNP1 or GAP1 or TAT2.
- H+ (s_0796) + L-glutamate (s_0992) <=> H+ (s_0794) + L-glutamate (s_0991) in the cytoplasm. L-glutamate transport, encoded by AGP1 or AGP3 or GAP1 or DIP5.
- H+ (s_0796) + L-glutamine (s_1000) <=> H+ (s_0794) + L-glutamine (s_0999) in the cytoplasm. L-glutamine transport, encoded by AGP1 or GNP1 or GAP1 or DIP5.
- H+ (s_0796) + L-histidine (s_1007) <=> H+ (s_0794) + L-histidine (s_1006) in the cytoplasm. L-histidine transport, encoded by TAT1 or HIP1 or GAP1.
- H+ (s_0796) + L-isoleucine (s_1017) <=> H+ (s_0794) + L-isoleucine (s_1016) in the cytoplasm. L-isoleucine transport, encoded by BAP2 or TAT1 or AGP1 or BAP3 or GAP1.
- H+ (s_0796) + L-leucine (s_1022) <=> H+ (s_0794) + L-leucine (s_1021) in the cytoplasm. L-leucine transport, encoded by BAP2 or TAT1 or AGP1 or BAP3 or GNP1 or GAP1.
- H+ (s_0796) + L-methionine (s_1030) <=> H+ (s_0794) + L-methionine (s_1029) in the cytoplasm. L-methionine transport, encoded by BAP2 or AGP1 or BAP3 or GNP1 or MUP1 or MUP3 or GAP1.
- H+ (s_0796) + L-phenylalanine (s_1033) <=> H+ (s_0794) + L-phenylalanine (s_1032) in the cytoplasm. L-phenylalanine transport, encoded by BAP2 or AGP1 or BAP3 or GAP1 or TAT2.
- H+ (s_0796) + L-serine (s_1041) <=> H+ (s_0794) + L-serine (s_1039) in the cytoplasm. L-serine transport, encoded by AGP1 or GNP1 or AGP3 or GAP1 or DIP5 or TMS1.
- H+ (s_0796) + L-threonine (s_1046) <=> H+ (s_0794) + L-threonine (s_1045) in the cytoplasm. L-threonine transport, encoded by AGP1 or GNP1 or GAP1.
- H+ (s_0796) + L-tryptophan (s_1049) <=> H+ (s_0794) + L-tryptophan (s_1048) in the cytoplasm. L-tryptophan transport, encoded by BAP2 or TAT1 or BAP3 or GAP1 or TAT2.
- H+ (s_0796) + L-tyrosine (s_1052) <=> H+ (s_0794) + L-tyrosine (s_1051) in the cytoplasm. L-tyrosine transport, encoded by BAP2 or TAT1 or AGP1 or BAP3 or GAP1 or TAT2.
- H+ (s_0796) + L-valine (s_1057) <=> H+ (s_0794) + L-valine (s_1056) in the cytoplasm. L-valine transport, encoded by BAP2 or TAT1 or AGP1 or BAP3 or GAP1.
- nicotinate (s_1220) <=> nicotinate (s_1219) in the cytoplasm. nicotinate transport, encoded by TNA1.
- phenethyl acetate (s_1316) => phenethyl acetate (s_1317) in the cytoplasm. phenethyl acetate transport, no gene assigned.
- H+ (s_0796) + phosphate (s_1324) <=> H+ (s_0794) + phosphate (s_1322) in the cytoplasm. phosphate transport, encoded by PHO89 or PHO87 or PHO90 or PHO84 or PHO91.
- H+ (s_0796) + potassium (s_1374) <=> H+ (s_0794) + potassium (s_1373) in the cytoplasm. potassium transport, encoded by NHX1 or TRK1.
- H+ (s_0794) + putrescine (s_1390) <=> H+ (s_0796) + putrescine (s_1389) in the cytoplasm. putrescine transport, encoded by TPO1 or TPO4.
- H+ (s_0796) + pyridoxine (s_1397) <=> H+ (s_0794) + pyridoxine (s_1396) in the cytoplasm. pyridoxine symport, encoded by TPN1.
- H+ (s_0796) + sodium (s_1437) <=> H+ (s_0794) + sodium (s_1438) in the cytoplasm. sodium proton antiporter, encoded by NHX1 or NHA1.
- H+ (s_0794) + spermidine (s_1440) <=> H+ (s_0796) + spermidine (s_1439) in the cytoplasm. spermidine transport, encoded by AGP2 or DUR3 or GAP1 or TPO1 or TPO4 or SAM3.
- H+ (s_0794) + spermine (s_1443) <=> H+ (s_0796) + spermine (s_1442) in the cytoplasm. spermine transport, encoded by TPO2 or TPO1 or TPO4 or TPO3.
- sulphate (s_1468) => sulphate (s_1467) in the cytoplasm. sulfate uniport, encoded by SUL1 or SUL2.
- taurine (s_1471) <=> taurine (s_1472) in the cytoplasm. taurine transport, no gene assigned.
- H+ (s_0796) + uridine (s_1557) => H+ (s_0794) + uridine (s_1556) in the cytoplasm. uridine transport, encoded by FUI1.
- H2O (s_0805) <=> H2O (s_0803) in the cytoplasm. water diffusion, encoded by AQY2 or AQY1.
- 2-isopropylmalate (s_0162) <=> 2-isopropylmalate (s_0163) in the cytoplasm. 2-isopropylmalate transport, no gene assigned.
- 2-methylbutanol (s_0169) <=> 2-methylbutanol (s_0170) in the cytoplasm. 2-methyl-1-butanol transport, no gene assigned.
- 2-methylbutanal (s_0166) <=> 2-methylbutanal (s_0167) in the cytoplasm. 2-methylbutanal transport, no gene assigned.
- isobutyraldehyde (s_0937) <=> isobutyraldehyde (s_0938) in the cytoplasm. 2-methylpropanal transport, no gene assigned.
- 2-phenylethanol (s_0186) <=> 2-phenylethanol (s_0185) in the cytoplasm. 2-phenylethanol transport, no gene assigned.
- (S)-3-methyl-2-oxopentanoate (s_0058) <=> (S)-3-methyl-2-oxopentanoate (s_0056) in the cytoplasm. 3-methyl-oxopentanoate trasport, no gene assigned.
- 3-methylbutanal (s_0234) <=> 3-methylbutanal (s_0235) in the cytoplasm. 3-methylbutanal transport, no gene assigned. MetaNetX ID curated (PR #220)
- 4-aminobenzoate (s_0271) <=> 4-aminobenzoate (s_0272) in the cytoplasm. 4-aminobenzoate transport, no gene assigned.
- 7,8-diaminononanoate (s_0342) <=> 7,8-diaminononanoate (s_0341) in the cytoplasm. 7,8-diaminononanoate transport, no gene assigned.
- acetaldehyde (s_0360) <=> acetaldehyde (s_0359) in the cytoplasm. acetaldehyde transport, no gene assigned.
- citrate (s_0523) <=> citrate (s_0522) in the cytoplasm. citrate transport, no gene assigned.
- CO2 (s_0456) <=> CO2 (s_0458) in the cytoplasm. CO2 transport, no gene assigned.
- alpha-D-glucosamine 6-phosphate (s_0413) <=> alpha-D-glucosamine 6-phosphate (s_0412) in the cytoplasm. D-glucosamine 6-phosphate uniport, no gene assigned.
- 2'-deoxyadenosine (s_0133) => 2'-deoxyadenosine (s_0132) in the cytoplasm. deoxyadenosine transport, no gene assigned.
- deoxycytidine (s_0611) => deoxycytidine (s_0610) in the cytoplasm. deoxycytidine transport, no gene assigned.
- 2'-deoxyguanosine (s_0135) => 2'-deoxyguanosine (s_0134) in the cytoplasm. deoxyguanosine transport, no gene assigned.
- 2'-deoxyinosine (s_0137) => 2'-deoxyinosine (s_0136) in the cytoplasm. deoxyinosine transport, no gene assigned.
- 2'-deoxyuridine (s_0139) => 2'-deoxyuridine (s_0138) in the cytoplasm. deoxyuridine transport, encoded by FUI1.
- dTTP (s_0651) <=> dTTP (s_0650) in the cytoplasm. dTTP uniport, no gene assigned.
- ethanol (s_0680) <=> ethanol (s_0681) in the cytoplasm. ethanol transport, no gene assigned.
- myristate (s_1163) <=> myristate (s_1161) in the cytoplasm. myristate (n-C14:0) transport, no gene assigned.
- fumarate (s_0726) <=> fumarate (s_0725) in the cytoplasm. formate transport, no gene assigned.
- glycolaldehyde (s_0776) <=> glycolaldehyde (s_0775) in the cytoplasm. glycoaldehyde transport, no gene assigned.
- guanosine (s_0791) => guanosine (s_0790) in the cytoplasm. guanosine transport, no gene assigned.
- H+ (s_0796) => H+ (s_0794) in the cytoplasm. H+ diffusion, no gene assigned.
- palmitate (s_1288) <=> palmitate (s_1286) in the cytoplasm. hexadecanoate (n-C16:0) transport, encoded by FAT1.
- palmitoleate (s_1295) <=> palmitoleate (s_1293) in the cytoplasm. hexadecenoate (n-C16:1) transport, encoded by FAT1.
- hypoxanthine (s_0844) <=> hypoxanthine (s_0843) in the cytoplasm. hypoxanthine transport, no gene assigned.
- indol-3-ylacetaldehyde (s_0850) <=> indol-3-ylacetaldehyde (s_0851) in the cytoplasm. indole-3-acetaldehyde transport, no gene assigned.
- inosine (s_0857) => inosine (s_0856) in the cytoplasm. inosine transport, no gene assigned.
- isoamylol (s_0929) <=> isoamylol (s_0930) in the cytoplasm. isoamyl alcohol transport, no gene assigned.
- isobutanol (s_0932) <=> isobutanol (s_0933) in the cytoplasm. isobutyl alcohol transport, no gene assigned.
- L-arabinitol (s_0962) <=> L-arabinitol (s_0961) in the cytoplasm. L-arabinitol transport, no gene assigned.
- L-homoserine (s_1015) <=> L-homoserine (s_1014) in the cytoplasm. L-homoserine transport, no gene assigned.
- (S)-malate (s_0067) <=> (S)-malate (s_0066) in the cytoplasm. L-malate transport, no gene assigned.
- (S)-malate (s_0067) + 2-oxoglutarate (s_0180) <=> (S)-malate (s_0066) + 2-oxoglutarate (s_0181) in the cytoplasm. alpha-ketoglutarate/malate transporter, no gene assigned.
- 2-oxoglutarate (s_0181) <=> 2-oxoglutarate (s_0180) in the cytoplasm. 2-oxoglutarate transport, no gene assigned.
- L-sorbose (s_1044) <=> L-sorbose (s_1043) in the cytoplasm. L-sorbose transport, encoded by HXT15 or HXT7 or HXT6 or HXT3 or HXT13 or HXT10 or HXT4 or HXT5 or HXT8 or HXT9 or HXT16 or HXT17 or HXT11.
- NMN (s_1225) => NMN (s_1224) in the cytoplasm. NMN transport, no gene assigned.
- oxygen (s_1277) <=> oxygen (s_1275) in the cytoplasm. O2 transport, no gene assigned.
- stearate (s_1450) <=> stearate (s_1449) in the cytoplasm. octadecanoate (n-C18:0) transport, encoded by FAT1.
- oxaloacetate (s_1271) <=> oxaloacetate (s_1272) in the cytoplasm. oxaloacetate transport, no gene assigned.
- adenosine 3',5'-bismonophosphate (s_0391) <=> adenosine 3',5'-bismonophosphate (s_0390) in the cytoplasm. PAP uniport, no gene assigned.
- phenylacetaldehyde (s_1318) <=> phenylacetaldehyde (s_1319) in the cytoplasm. phenylacetaldehyde transport, no gene assigned.
- succinate (s_1459) <=> succinate (s_1458) in the cytoplasm. succinate transport, no gene assigned.
- thymidine (s_1494) <=> thymidine (s_1493) in the cytoplasm. thymidine transport, no gene assigned.
- tryptophol (s_1529) <=> tryptophol (s_1530) in the cytoplasm. tryptophol transport, no gene assigned.
- 9H-xanthine (s_0358) <=> 9H-xanthine (s_0357) in the cytoplasm. xanthine transport, no gene assigned.
- xanthosine (s_1564) => xanthosine (s_1563) in the cytoplasm. xanthosine transport, no gene assigned.
- 14-demethyllanosterol (s_2766) <=> 14-demethyllanosterol (s_0122) in the cytoplasm. 14-demethyllanosterol transport, no gene assigned.
- ergosta-5,7,22,24(28)-tetraen-3beta-ol (s_2768) <=> ergosta-5,7,22,24(28)-tetraen-3beta-ol (s_0662) in the cytoplasm. ergosta-5,7,22,24(28)-tetraen-3beta-ol transport, no gene assigned.
- octanoate (s_1250) <=> octanoate (s_1248) in the cytoplasm. octanoate (n-C8:0) transport, no gene assigned.
- decanoate (s_0597) <=> decanoate (s_0595) in the cytoplasm. decanoate (n-C10:0) transport, no gene assigned.
- laurate (s_1067) <=> laurate (s_1065) in the cytoplasm. laurate (n-C12:0) transport, encoded by FAT1.
- oleate (s_2826) <=> oleate (s_1260) in the cytoplasm. octadecenoate (n-C18:1) transport, encoded by FAT1.
- ATP + H2O + sodium => ADP + H+ + phosphate + sodium in the cytoplasm. Sodium transport ATPase 5 (EC 3.6.3.7), encoded by ENA5 or ENA2 or ENA1. added after new annotation (PR #142)
- choline (s_0512) <=> choline (s_0513) in the cytoplasm. Protein PNS1 (pH nine-sensitive protein 1), encoded by PNS1. added after new annotation (PR #142)
- glycerol 2-phosphate(2-) (s_4063) <=> glycerol 2-phosphate(2-) (s_4062) in the cytoplasm. glycerol 2-phosphate(2-) transport, no gene assigned.
- H+ (s_0796) + O-phospho-L-threonine (s_4065) <=> H+ (s_0794) + O-phospho-L-threonine (s_4064) in the cytoplasm. L-Threonine phosphate transport in via proton symport, no gene assigned.
- H+ (s_0796) + guanosine 2'-monophosphate (s_4067) <=> H+ (s_0794) + guanosine 2'-monophosphate (s_4066) in the cytoplasm. Guanosine transport via proton symport, no gene assigned. added after the Biolog update (PR #149); guanosine 2'-monophosphate_P Source
- H+ (s_0796) + 3'-GMP (s_4069) <=> H+ (s_0794) + 3'-GMP (s_4068) in the cytoplasm. Guanosine transport via proton symport(for 3'-GMP), no gene assigned. added after the Biolog update (PR #149); 3'-GMP_P Source
- H+ (s_0796) + 2-phosphoglycolate (s_4070) <=> H+ (s_0794) + 2-phosphoglycolate (s_4071) in the cytoplasm. 2-Phosphoglycolate transport in/out via proton symport, no gene assigned.
- cysteamine S-phosphate (s_4075) <=> cysteamine S-phosphate (s_4072) in the cytoplasm. cysteamine S-phosphate transport via proton symport, no gene assigned. added after the Biolog update (PR #149); cysteamine S-phosphate_P Source
- H+ (s_0796) + 2-aminobutanoate (s_4080) <=> H+ (s_0794) + 2-aminobutanoate (s_4079) in the cytoplasm. 2-aminobutyrate transport, no gene assigned. added after the Biolog update (PR #149); 2-aminobutanoate_N Source
- H+ (s_0796) + uridine 2'-phosphate (s_4082) <=> H+ (s_0794) + uridine 2'-phosphate (s_4081) in the cytoplasm. Uridine 2'-phosphate transport in via proton symport, no gene assigned.
- H+ (s_0796) + 3'-UMP (s_4084) <=> H+ (s_0794) + 3'-UMP (s_4083) in the cytoplasm. 3'-UMP transport in via proton symport, no gene assigned.
- H+ (s_0796) + Gly-Met (s_4085) <=> H+ (s_0794) + Gly-Met (s_4086) in the cytoplasm. Gly-Met transport via proton symport, encoded by DAL5 or PTR2.
- H+ (s_0796) + N-phosphocreatine (s_4090) <=> H+ (s_0794) + N-phosphocreatine (s_4088) in the cytoplasm. N-phosphocreatine transport, no gene assigned. added after the Biolog update (PR #149); N-phosphocreatine_P Source
- H+ (s_0796) + creatinine (s_4091) <=> H+ (s_0794) + creatinine (s_4089) in the cytoplasm. creatinine transport, no gene assigned. added after the Biolog update (PR #149); N-phosphocreatine_P Source
- H+ (s_0796) + N(omega)-phospho-L-arginine (s_4093) <=> H+ (s_0794) + N(omega)-phospho-L-arginine (s_4092) in the cytoplasm. L-arginine phosphate transport in/out via proton symport, no gene assigned.
- H+ (s_0796) + triphosphate (s_4099) <=> H+ (s_0794) + triphosphate (s_4098) in the cytoplasm. Tripolyphosphate transport in via proton symport, no gene assigned.
- H+ (s_0796) + cytidine 2'-phosphate (s_4101) <=> H+ (s_0794) + cytidine 2'-phosphate (s_4100) in the cytoplasm. Cytidine- 2'- Monophosphate transport in via proton symport, no gene assigned.
- H+ (s_0796) + 2',3'-cyclic UMP (s_4103) <=> H+ (s_0794) + 2',3'-cyclic UMP (s_4102) in the cytoplasm. 2',3'-Cyclic UMP transport in via proton symport, no gene assigned.
- H+ (s_0796) + 3-sulfino-L-alanine (s_4105) <=> H+ (s_0794) + 3-sulfino-L-alanine (s_4104) in the cytoplasm. 3-Sulfino-L-alanine transport via proton antiport, no gene assigned.
- 3'-AMP (s_4107) <=> 3'-AMP (s_4106) in the cytoplasm. 3AMP transport via diffusion (extracellular to periplasm), no gene assigned.
- H+ (s_0796) + 6-O-alpha-D-glucopyranosyl-D-fructofuranose (s_4109) <=> H+ (s_0794) + 6-O-alpha-D-glucopyranosyl-D-fructofuranose (s_4108) in the cytoplasm. Palatinose transport in via proton symport, no gene assigned.
- H+ (s_0796) + N-acetyl-L-cysteine (s_4111) <=> H+ (s_0794) + N-acetyl-L-cysteine (s_4110) in the cytoplasm. Acetylcysteine transport via proton symport, no gene assigned.
- tetrathionate (s_4114) <=> tetrathionate (s_4112) in the cytoplasm. etrathionate transport via diffusion, no gene assigned.
- H+ (s_0796) + 5-dehydro-D-gluconate (s_4118) <=> H+ (s_0794) + 5-dehydro-D-gluconate (s_4117) in the cytoplasm. 5-Dehydro-D-gluconate transport via proton symport, no gene assigned.
- H+ (s_0796) + Ala-Asp (s_4119) <=> H+ (s_0794) + Ala-Asp (s_4120) in the cytoplasm. ala-L-asp-L transport via proton symport, encoded by DAL5 or PTR2.
- H+ (s_0796) + 2',3'-cyclic CMP (s_4127) <=> H+ (s_0794) + 2',3'-cyclic CMP (s_4126) in the cytoplasm. 2',3'-Cyclic CMP transport in via proton symport, no gene assigned.
- methanol (s_4123) => methanol (s_4124) in the cytoplasm. Methanol diffusion, no gene assigned.
- H+ (s_0796) + methyl alpha-D-glucopyranoside (s_4125) <=> H+ (s_0794) + methyl alpha-D-glucopyranoside (s_4122) in the cytoplasm. alpha-Methyl-D-glucoside transport via proton symport, no gene assigned.
- D-tagatose (s_4130) <=> D-tagatose (s_4128) in the cytoplasm. D-tagatose uptake via diffusion, encoded by HXT15 or HXT7 or HXT6 or HXT3 or HXT13 or HXT10 or HXT4 or HXT1 or HXT5 or HXT8 or HXT9 or HXT16 or HXT2 or HXT17 or HXT11. added after the Biolog update (PR #149); D-tagatose_C Source
- H+ (s_0796) + Ala-Gln (s_4034) <=> H+ (s_0794) + Ala-Gln (s_4035) in the cytoplasm. Ala-Gln transport via proton symport, encoded by DAL5 or PTR2.
- H+ (s_0796) + Ala-Thr (s_4040) <=> H+ (s_0794) + Ala-Thr (s_4041) in the cytoplasm. Ala-Thr transport via proton symport (extracellular to cytosol), encoded by DAL5 or PTR2. added after the Biolog update (PR #149); Ala-Thr_N Source
- H+ (s_0796) + Gly-Asn (s_4053) <=> H+ (s_0794) + Gly-Asn (s_4054) in the cytoplasm. Gly-Asn transport via proton symport (extracellular to cytosol), encoded by DAL5 or PTR2. added after the Biolog update (PR #149); Gly-Asn_N Source
- glycerol 1-phosphate (s_4049) <=> glycerol 1-phosphate (s_4048) in the cytoplasm. glycerol 1-phosphate transport, no gene assigned. added after the Biolog update (PR #149); glycerol 1-phosphate_P Source
- H+ (s_0796) + O-phosphonatooxy-D-serine(2-) (s_4078) <=> H+ (s_0794) + O-phosphonatooxy-D-serine(2-) (s_4077) in the cytoplasm. D-O-Phosphoserine transport in/out via proton symport, no gene assigned.
- H+ (s_0796) + Ala-Glu (s_4037) <=> H+ (s_0794) + Ala-Glu (s_4038) in the cytoplasm. L-alanyl-L-glutamate transport in via proton symport, encoded by DAL5 or PTR2.
- H+ (s_0796) + L-cysteate (s_4139) <=> H+ (s_0794) + L-cysteate (s_4138) in the cytoplasm. L-Cysteate transport via proton symport, no gene assigned.
- H+ (s_0796) + 2-hydroxyethane-1-sulfonate (s_4116) <=> H+ (s_0794) + 2-hydroxyethane-1-sulfonate (s_4115) in the cytoplasm. 2-Hydroxyethanesulfonate transport via proton symport, no gene assigned.
- H+ (s_0796) + 3-oxalomalate(3-) (s_4137) <=> H+ (s_0794) + 3-oxalomalate(3-) (s_4136) in the cytoplasm. 3-Oxalomalate transport via proton symport, no gene assigned.
- H+ (s_0796) + Gly-Gln (s_4056) <=> H+ (s_0794) + Gly-Gln (s_4057) in the cytoplasm. Gly-Gln transport via proton symport, encoded by DAL5 or PTR2.
- H+ (s_0796) + N(alpha)-acetyl-L-methionine (s_4135) <=> H+ (s_0794) + N(alpha)-acetyl-L-methionine (s_4134) in the cytoplasm. N-Acetylmethionine transport via proton symport, no gene assigned.
- H+ (s_0796) + O(4)-phospho-L-tyrosine (s_4097) <=> H+ (s_0794) + O(4)-phospho-L-tyrosine (s_4096) in the cytoplasm. Phosphotyrosine transport via proton symport, no gene assigned.
- H+ (s_0796) + Ala-His (s_4050) <=> H+ (s_0794) + Ala-His (s_4051) in the cytoplasm. Ala-His transport via proton symport, encoded by DAL5 or PTR2.
- thymidine 3'-monophosphate (s_4045) <=> thymidine 3'-monophosphate (s_4044) in the cytoplasm. thymidine 3-monophosphate transport, no gene assigned. added after the Biolog update (PR #149); thymidine 3'-monophosphate_P Source
- thymidine 5'-monophosphate (s_4047) <=> thymidine 5'-monophosphate (s_4046) in the cytoplasm. thymidine 5-monophosphate transport, no gene assigned. added after the Biolog update (PR #149); thymidine 5'-monophosphate_P Source
- H+ (s_0796) + Gly-Glu (s_4059) <=> H+ (s_0794) + Gly-Glu (s_4060) in the cytoplasm. Gly-Glu transport via proton symport (extracellular to cytosol), encoded by DAL5 or PTR2. added after the Biolog update (PR #149); Gly-Glu_N Source
- 2',3'-cyclic GMP (s_4095) <=> 2',3'-cyclic GMP (s_4094) in the cytoplasm. 23cGMP transport via diffusion (extracellular to periplasm), no gene assigned.
- H+ (s_0796) + 2-phospho-D-glyceric acid (s_4141) <=> 2-phospho-D-glyceric acid (s_0188) + H+ (s_0794) in the cytoplasm. D-Glycerate 2-phosphate transport in/out via proton symport, no gene assigned.
- H+ (s_0796) + 3-phosphonato-D-glycerate(3-) (s_4142) <=> 3-phosphonato-D-glycerate(3-) (s_0260) + H+ (s_0794) in the cytoplasm. 3-Phospho-D-glycerate transport in/out via proton symport, no gene assigned.
- D-glucose 1-phosphate (s_4145) <=> D-glucose 1-phosphate (s_0567) in the cytoplasm. D-glucose 1-phosphate transport via diffusion, no gene assigned.
- carbamoyl phosphate (s_4146) <=> carbamoyl phosphate (s_0455) in the cytoplasm. carbamoyl phosphate nuclear transport via diffusion, no gene assigned.
- H+ (s_0796) + Met-Ala (s_4143) <=> H+ (s_0794) + Met-Ala (s_4144) in the cytoplasm. Met-Ala transport via proton symport (extracellular to cytosol), encoded by DAL5 or PTR2. added after the Biolog update (PR #149); Met-Ala_N Source
- H+ (s_0796) + 3-phospho-serine (s_4147) <=> 3-phospho-serine (s_0259) + H+ (s_0794) in the cytoplasm. O-Phospho-L-serine transport in via proton symport, no gene assigned.
- H+ (s_0796) + GMP (s_4148) <=> GMP (s_0782) + H+ (s_0794) in the cytoplasm. GMP transport via proton symport, no gene assigned.
- myo-inositol hexakisphosphate (s_4149) <=> myo-inositol hexakisphosphate (s_1158) in the cytoplasm. myo-inositol phosphate transport via diffusion (extracellular to periplasm), no gene assigned.
- D-glucose 6-phosphate (s_4150) <=> D-glucose 6-phosphate (s_0568) in the cytoplasm. D-glucose 6-phosphate transport, no gene assigned.
- UMP (s_4151) <=> UMP (s_1545) in the cytoplasm. UMP transport, no gene assigned.
- H+ (s_0796) + phosphoenolpyruvate (s_4152) <=> H+ (s_0794) + phosphoenolpyruvate (s_1360) in the cytoplasm. Phosphoenolpyruvate transport in via proton symport, no gene assigned.
- D-mannose 6-phosphate (s_4153) <=> D-mannose 6-phosphate (s_0574) in the cytoplasm. Mannose 6-phosphate transport via diffusion (extracellular to periplasm), no gene assigned.
- H+ (s_0796) + 6-phospho-D-gluconate (s_4155) <=> 6-phospho-D-gluconate (s_0340) + H+ (s_0794) in the cytoplasm. 6-Phospho-D-gluconate transport in/out via proton symport, no gene assigned.
- H+ (s_0796) + D-mannose 1-phosphate (s_4156) <=> D-mannose 1-phosphate (s_0573) + H+ (s_0794) in the cytoplasm. MAN1P transport in/out via proton symport, no gene assigned.
- 2 H+ (s_0796) + diphosphate (s_4157) <=> diphosphate (s_0633) + 2 H+ (s_0794) in the cytoplasm. Pyrophosphate transport in via proton symport, no gene assigned.
- choline phosphate (s_4158) <=> choline phosphate (s_0514) in the cytoplasm. Choline phosphate intracellular transport, no gene assigned. added after the Biolog update (PR #149); choline phosphate_P Source
- thiosulfate (s_4159) <=> thiosulfate (s_4113) in the cytoplasm. thiosulfate transport, no gene assigned.
- H+ (s_0796) + AMP (s_4160) <=> AMP (s_0423) + H+ (s_0794) in the cytoplasm. AMP transport in/out via proton symport, no gene assigned.
- 2',3'-cyclic AMP (s_4161) <=> 2',3'-cyclic AMP (s_0131) in the cytoplasm. 23cAMP transport via diffusion (extracellular to periplasm), no gene assigned.
- H+ (s_0796) + adenosine 2'-phosphate (s_4162) <=> adenosine 2'-phosphate (s_0389) + H+ (s_0794) in the cytoplasm. Adenosine- 2'-Monophosphate transport in via proton symport, no gene assigned.
- H+ (s_0796) + CMP (s_4163) <=> CMP (s_0526) + H+ (s_0794) in the cytoplasm. CMP transport in/out via proton symport, no gene assigned.
- D-Glucosamine (s_4164) <=> D-Glucosamine (s_3953) in the cytoplasm. D-glucosamine transport via diffusion (extracellular to periplasm), no gene assigned.
- glycerone (s_4167) <=> glycerone (s_0771) in the cytoplasm. Dihydroxyacetone transport via facilitated diffusion, no gene assigned.
- H+ (s_0796) + Ala-Leu (s_4168) <=> H+ (s_0794) + Ala-Leu (s_4169) in the cytoplasm. Ala-Leu transport via proton symport (extracellular to cytosol), encoded by DAL5 or PTR2. added after the Biolog update (PR #149); Ala-Leu_N Source
- H+ (s_0796) + Ala-Gly (s_4170) <=> H+ (s_0794) + Ala-Gly (s_4171) in the cytoplasm. L-alanylglycine transport via proton antiport, encoded by DAL5 or PTR2.
- N-acetyl-L-glutamate (s_4172) <=> N-acetyl-L-glutamate (s_4173) in the cytoplasm. N-acetyl-L-glutamate transport, no gene assigned. added after the Biolog update (PR #149); N-acetyl-L-glutamate_N Source
- H+ (s_0796) + lipoamide (s_4174) <=> H+ (s_0794) + lipoamide (s_4175) in the cytoplasm. Lipoamide transport via proton symport, no gene assigned.
- L-Methionine S-oxide (s_4176) <=> L-Methionine S-oxide (s_3837) in the cytoplasm. L-methionine S-oxide transport via diffusion (extracellular), no gene assigned.
- H+ (s_0796) + cysteamine (s_4074) <=> H+ (s_0794) + cysteamine (s_4073) in the cytoplasm. Cysteamine transport via proton antiport, no gene assigned.
- H+ (s_0796) + Ca(2+) (s_4199) <=> H+ (s_0794) + Ca(2+) (s_3880) in the cytoplasm. Ca(2+) transport, encoded by SMF1. added for BiomassUpdate (PR #174)
- chloride (s_4200) <=> chloride (s_3778) in the cytoplasm. chloride transport, encoded by BOR1. added for BiomassUpdate (PR #174)
- H+ (s_0796) + Cu2(+) (s_4201) <=> H+ (s_0794) + Cu2(+) (s_4019) in the cytoplasm. Cu2(+) transport, encoded by SMF1. added for BiomassUpdate (PR #174)
- H+ (s_0796) + Mn(2+) (s_4202) <=> H+ (s_0794) + Mn(2+) (s_3801) in the cytoplasm. Mn(2+) transport, encoded by ALR1. added for BiomassUpdate (PR #174)
- H+ (s_0796) + Zn(2+) (s_4203) <=> H+ (s_0794) + Zn(2+) (s_3822) in the cytoplasm. Zn(2+) transport, encoded by ZRT1 or ZRT2. added for BiomassUpdate (PR #174)
- H+ (s_0796) + Mg(2+) (s_4204) <=> H+ (s_0794) + Mg(2+) (s_4013) in the cytoplasm. Mg(2+) transport, encoded by HIP1 or ALR1. added for BiomassUpdate (PR #174)
- ethyl hexanoate (s_4221) <=> ethyl hexanoate (s_4226) in the cytoplasm. ethyl hexanoate transport, no gene assigned. added for FA ester pathways (PR #190)
- ethyl octanoate (s_4222) <=> ethyl octanoate (s_4227) in the cytoplasm. ethyl octanoate transport, no gene assigned. added for FA ester pathways (PR #190)
- ethyl butanoate (s_4223) <=> ethyl butanoate (s_4228) in the cytoplasm. ethyl butanoate transport, no gene assigned. added for FA ester pathways (PR #190)
- hexyl acetate (s_4224) => hexyl acetate (s_4229) in the cytoplasm. hexyl acetate transport, no gene assigned. added for FA ester pathways (PR #190)
- ethyl decanoate (s_4225) => ethyl decanoate (s_4230) in the cytoplasm. ethyl decanoate transport, no gene assigned. added for FA ester pathways (PR #190)
- propanal (s_4232) <=> propanal (s_4236) in the cytoplasm. propanal transport, cytosol, no gene assigned. added for FA ester pathways (PR #190)
- propanol (s_4233) <=> propanol (s_4237) in the cytoplasm. 1-propyl alcohol transport, cytosol, no gene assigned. added for FA ester pathways (PR #190)
- methional (s_4238) <=> methional (s_4242) in the cytoplasm. methional transport, cytosol, no gene assigned. added for FA ester pathways (PR #190)
- methionol (s_4239) <=> methionol (s_4243) in the cytoplasm. methionol transport, cytosol, no gene assigned. added for FA ester pathways (PR #190)
- (4-hydroxyphenyl)acetaldehyde (s_4244) <=> (4-hydroxyphenyl)acetaldehyde (s_4248) in the cytoplasm. (4-hydroxyphenyl)acetaldehyde transport, cytosol, no gene assigned. added for FA ester pathways (PR #190)
- tyrosol (s_4245) <=> tyrosol (s_4249) in the cytoplasm. tyrosol transport, cytosol, no gene assigned. added for FA ester pathways (PR #190)
- tyrosyl acetate (s_4254) => tyrosyl acetate (s_4255) in the cytoplasm. tyrosyl acetate transport, no gene assigned. added for FA ester pathways (PR #190)
- methionyl acetate (s_4256) => methionyl acetate (s_4257) in the cytoplasm. methionyl acetate transport, no gene assigned. added for FA ester pathways (PR #190)
- propyl acetate (s_4258) => propyl acetate (s_4259) in the cytoplasm. propyl acetate transport, no gene assigned. added for FA ester pathways (PR #190)
- ethyl (2S)-lactate (s_4271) <=> ethyl (2S)-lactate (s_4270) in the cytoplasm. ethyl-(2S)-lactate transport, no gene assigned. Volatile esters and polyphosphate curation (PR #337)
- ethyl (2R)-lactate (s_4273) <=> ethyl (2R)-lactate (s_4272) in the cytoplasm. ethyl-(2R)-lactate transport, no gene assigned. Volatile esters and polyphosphate curation (PR #337)
- diethyl succinate (s_4274) <=> diethyl succinate (s_4275) in the cytoplasm. diethyl-succinate transport, no gene assigned. Volatile esters and polyphosphate curation (PR #337)
- monoethyl succinate (s_4276) <=> monoethyl succinate (s_4277) in the cytoplasm. monoethyl-succinate transport, no gene assigned. Volatile esters and polyphosphate curation (PR #337)
- ethyl benzoate (s_4278) <=> ethyl benzoate (s_4279) in the cytoplasm. ethyl-benzoate transport, no gene assigned. Volatile esters and polyphosphate curation (PR #337)
- ethyl pyruvate (s_4280) <=> ethyl pyruvate (s_4281) in the cytoplasm. ethyl-pyruvate transport, no gene assigned. Volatile esters and polyphosphate curation (PR #337)
- benzyl acetate (s_4288) <=> benzyl acetate (s_4289) in the cytoplasm. benzyl-acetate transport, no gene assigned. Volatile esters and polyphosphate curation (PR #337)
- ethyl isobutyrate (s_4286) <=> ethyl isobutyrate (s_4287) in the cytoplasm. ethyl-isobutyrate transport, no gene assigned. Volatile esters and polyphosphate curation (PR #337)
- ethyl 2-methylbutyrate (s_4283) <=> ethyl 2-methylbutyrate (s_4284) in the cytoplasm. ethyl-2-methylbutyrate transport, no gene assigned. Volatile esters and polyphosphate curation (PR #337)

Subsystem: Transport [c, e]